Pathway: Microbial metabolism in diverse environments - Paenarthrobacter aurescens (part 1 of 2)
KEGG pathway aau01120
Organism: Paenarthrobacter aurescens (Prokaryotes > Bacteria > Actinomycetota > Paenarthrobacter)
Projected from a reference pathway through KEGG orthologs, so not all of it need apply to this organism.
Class: Pathway map

## Pentose phosphate pathway (Pentose phosphate cycle) (module M00004, complete in this genome)
1) beta-D-Glucose 6-phosphate <=> D-Glucono-1,5-lactone 6-phosphate. beta-D-Glucose 6-phosphate + NADP+ <=> D-Glucono-1,5-lactone 6-phosphate + NADPH + H+ (R02736, EC 1.1.1.363, 1.1.1.49). Catalysed by glucose-6-phosphate 1-dehydrogenase: zwf (AAur_2094), zwf (AAur_2459). Alternatively: beta-D-Glucose 6-phosphate + NAD+ <=> D-Glucono-1,5-lactone 6-phosphate + NADH + H+ (R10907, EC 1.1.1.363). Catalysed by glucose-6-phosphate 1-dehydrogenase: zwf.
2) D-Glucono-1,5-lactone 6-phosphate <=> 6-Phospho-D-gluconate. D-Glucono-1,5-lactone 6-phosphate + H2O <=> 6-Phospho-D-gluconate (R02035, EC 3.1.1.31). Catalysed by 6-phosphogluconolactonase: pgl (AAur_2092).
3) 6-Phospho-D-gluconate <=> D-Ribulose 5-phosphate. 6-Phospho-D-gluconate + NADP+ <=> D-Ribulose 5-phosphate + CO2 + NADPH + H+ (R01528, EC 1.1.1.44). Catalysed by 6-phosphogluconate dehydrogenase: AAur_0003, gnd (AAur_2419). Alternatively: 6-Phospho-D-gluconate + NAD+ <=> D-Ribulose 5-phosphate + CO2 + NADH + H+ (R10221, EC 1.1.1.343). Catalysed by 6-phosphogluconate dehydrogenase: AAur_0003, gnd.
4) D-Ribulose 5-phosphate <=> D-Xylulose 5-phosphate (R01529, EC 5.1.3.1). Catalysed by ribulose-phosphate 3-epimerase: rpe (AAur_1824).
5) From the product of step 3: D-Ribulose 5-phosphate <=> D-Ribose 5-phosphate. D-Ribose 5-phosphate <=> D-Ribulose 5-phosphate (R01056, EC 5.3.1.6). Catalysed by ribose 5-phosphate isomerase B: rpiB (AAur_1103), rpiB (AAur_2387), rpiB (AAur_4136).
6) D-Ribose 5-phosphate + D-Xylulose 5-phosphate <=> Sedoheptulose 7-phosphate + D-Glyceraldehyde 3-phosphate. Sedoheptulose 7-phosphate + D-Glyceraldehyde 3-phosphate <=> D-Ribose 5-phosphate + D-Xylulose 5-phosphate (R01641, EC 2.2.1.1). Catalysed by transketolase: AAur_0860, AAur_0861, tkt (AAur_2097), AAur_3583, AAur_3584, AAur_4130, AAur_4131.
7) Sedoheptulose 7-phosphate + D-Glyceraldehyde 3-phosphate <=> D-Erythrose 4-phosphate + D-Fructose 6-phosphate (R08575, EC 2.2.1.2). Catalysed by transaldolase: tal (AAur_2096).
8) D-Erythrose 4-phosphate + D-Xylulose 5-phosphate <=> D-Fructose 6-phosphate + D-Glyceraldehyde 3-phosphate. D-Fructose 6-phosphate + D-Glyceraldehyde 3-phosphate <=> D-Erythrose 4-phosphate + D-Xylulose 5-phosphate (R01067, EC 2.2.1.1). Catalysed by transketolase: AAur_0860, AAur_0861, tkt, AAur_3583, AAur_3584, AAur_4130, AAur_4131.
9) D-Fructose 6-phosphate <=> alpha-D-Glucose 6-phosphate. alpha-D-Glucose 6-phosphate <=> D-Fructose 6-phosphate (R13199, EC 5.3.1.9). Catalysed by glucose-6-phosphate isomerase: pgi (AAur_2095).
10) alpha-D-Glucose 6-phosphate <=> beta-D-Glucose 6-phosphate (R02739, EC 5.3.1.9). Catalysed by glucose-6-phosphate isomerase: pgi.

## Methylcitrate cycle (module M00982, complete in this genome)
1) Oxaloacetate + Propanoyl-CoA <=> 2-Methylcitrate. 2-Methylcitrate + CoA <=> Propanoyl-CoA + Oxaloacetate + H2O (R00931, EC 2.3.3.5). Catalysed by 2-methylcitrate synthase: gltA (AAur_1660), gltA (AAur_pTC20150).
2) 2-Methylcitrate <=> 2-Methyl-trans-aconitate. Reaction R11263. No gene is listed for this step.
3) 2-Methyl-trans-aconitate <=> (Z)-But-2-ene-1,2,3-tricarboxylate. Reaction R11264. No gene is listed for this step.
* Alternative to steps 2-3: 2-Methylcitrate <=> (Z)-But-2-ene-1,2,3-tricarboxylate. 2-Methylcitrate <=> (Z)-But-2-ene-1,2,3-tricarboxylate + H2O (R04424, EC 4.2.1.79). Catalysed by 2-methylcitrate dehydratase: AAur_1662, AAur_pTC20152.
4) (Z)-But-2-ene-1,2,3-tricarboxylate <=> (2S,3R)-3-Hydroxybutane-1,2,3-tricarboxylate. (2S,3R)-3-Hydroxybutane-1,2,3-tricarboxylate <=> (Z)-But-2-ene-1,2,3-tricarboxylate + H2O (R04425, EC 4.2.1.99). Catalysed by aconitate hydratase A / 2-methylisocitrate dehydratase: acnA (AAur_1789).
5) (2S,3R)-3-Hydroxybutane-1,2,3-tricarboxylate <=> Succinate. (2S,3R)-3-Hydroxybutane-1,2,3-tricarboxylate <=> Pyruvate + Succinate (R00409, EC 4.1.3.30). Catalysed by isocitrate/methylisocitrate lyase: aceA (AAur_0722); methylisocitrate lyase: prpB (AAur_1661), prpB (AAur_pTC20151).
6) Succinate <=> Fumarate. Quinone + Succinate <=> Hydroquinone + Fumarate (R02164, EC 1.3.5.1). Catalysed by succinate dehydrogenase flavoprotein subunit: AAur_0568, sdhA (AAur_1245); succinate dehydrogenase iron-sulfur subunit: sdhB (AAur_1244); succinate dehydrogenase cytochrome b subunit: sdhC (AAur_1247); succinate dehydrogenase membrane anchor subunit: AAur_1246.
7) Fumarate <=> (S)-Malate. (S)-Malate <=> Fumarate + H2O (R01082, EC 4.2.1.2). Catalysed by fumarate hydratase, class II: fumC (AAur_1299).
8) (S)-Malate <=> Oxaloacetate. (S)-Malate + NAD+ <=> Oxaloacetate + NADH + H+ (R00342, EC 1.1.1.37). Catalysed by malate dehydrogenase: mdh (AAur_0570). Alternatively: (S)-Malate + Quinone <=> Oxaloacetate + Hydroquinone (R00361, EC 1.1.5.4). Catalysed by malate dehydrogenase (quinone): mqo (AAur_2520).

## Formaldehyde assimilation, ribulose monophosphate pathway (module M00345, complete in this genome)
1) D-Ribulose 5-phosphate + Formaldehyde <=> D-arabino-Hex-3-ulose 6-phosphate (R05338, EC 4.1.2.43). Catalysed by 3-hexulose-6-phosphate synthase: hps (AAur_0494).
2) D-arabino-Hex-3-ulose 6-phosphate <=> D-Fructose 6-phosphate (R05339, EC 5.3.1.27). Catalysed by 6-phospho-3-hexuloisomerase: AAur_0493.
3) D-Fructose 6-phosphate <=> D-Fructose 1,6-bisphosphate. ATP + D-Fructose 6-phosphate <=> ADP + D-Fructose 1,6-bisphosphate (R00756, EC 2.7.1.11). Catalysed by ATP-dependent phosphofructokinase / diphosphate-dependent phosphofructokinase: pfkA (AAur_2976).
4) D-Fructose 1,6-bisphosphate <=> D-Glyceraldehyde 3-phosphate. D-Fructose 1,6-bisphosphate <=> Glycerone phosphate + D-Glyceraldehyde 3-phosphate (R01068, EC 4.1.2.13). Catalysed by fructose-bisphosphate aldolase, class II: AAur_0352, fbaA (AAur_0555), AAur_1469.

## Assimilatory nitrate reduction, nitrate => ammonia (module M00531, complete in this genome)
1) Nitrate <=> Nitrite. Nitrite + Acceptor + H2O <=> Nitrate + Reduced acceptor (R00798, EC 1.7.99.-). Catalysed by assimilatory nitrate reductase electron transfer subunit: AAur_1406; assimilatory nitrate reductase catalytic subunit: AAur_1407.
2) Nitrite <=> Ammonia. Ammonia + 3 NAD+ + 2 H2O <=> Nitrite + 3 NADH + 3 H+ (R00787, EC 1.7.1.15, 1.7.1.4). Catalysed by nitrite reductase (NADH) large subunit: nirB (AAur_1398); nitrite reductase (NADH) small subunit: nirD (AAur_1399); nitrite reductase [NAD(P)H] small subunit: AAur_3264; nitrite reductase [NAD(P)H] large subunit: AAur_3265. Alternatively: Ammonia + 3 NADP+ + 2 H2O <=> Nitrite + 3 NADPH + 3 H+ (R00789, EC 1.7.1.4). Catalysed by nitrite reductase [NAD(P)H] small subunit: AAur_3264; nitrite reductase [NAD(P)H] large subunit: AAur_3265.

## Reductive pentose phosphate cycle (Calvin cycle) (module M00165, partly present)
1) CO2 + D-Ribulose 1,5-bisphosphate <=> 3-Phospho-D-glycerate. Reaction R00024. No gene is listed for this step.
2) 3-Phospho-D-glycerate <=> 3-Phospho-D-glyceroyl phosphate. ATP + 3-Phospho-D-glycerate <=> ADP + 3-Phospho-D-glyceroyl phosphate (R01512, EC 2.7.2.3). Catalysed by phosphoglycerate kinase: pgk (AAur_2089).
3) 3-Phospho-D-glyceroyl phosphate <=> D-Glyceraldehyde 3-phosphate. D-Glyceraldehyde 3-phosphate + Orthophosphate + NAD+ <=> 3-Phospho-D-glyceroyl phosphate + NADH + H+ (R01061, EC 1.2.1.12). Catalysed by glyceraldehyde 3-phosphate dehydrogenase (phosphorylating): gap (AAur_2088), gap (AAur_2411).
4) D-Glyceraldehyde 3-phosphate <=> Glycerone phosphate (R01015, EC 5.3.1.1). Catalysed by triosephosphate isomerase (TIM): tpiA (AAur_2090).
5) D-Glyceraldehyde 3-phosphate + Glycerone phosphate <=> D-Fructose 1,6-bisphosphate. Reaction R01068 (AAur_0352, fbaA, AAur_1469), as in step 4 of module M00345.
6) D-Fructose 1,6-bisphosphate <=> D-Fructose 6-phosphate. D-Fructose 1,6-bisphosphate + H2O <=> D-Fructose 6-phosphate + Orthophosphate (R00762, EC 3.1.3.11). Catalysed by fructose-1,6-bisphosphatase II: glpX (AAur_1302).
7) D-Fructose 6-phosphate + D-Glyceraldehyde 3-phosphate <=> D-Erythrose 4-phosphate + D-Xylulose 5-phosphate. Reaction R01067 (AAur_0860, AAur_0861, tkt, AAur_3583, AAur_3584, AAur_4130, AAur_4131), as in step 8 of module M00004.
8) D-Erythrose 4-phosphate + Glycerone phosphate <=> Sedoheptulose 1,7-bisphosphate. Sedoheptulose 1,7-bisphosphate <=> Glycerone phosphate + D-Erythrose 4-phosphate (R01829, EC 4.1.2.13). Catalysed by fructose-bisphosphate aldolase, class II: AAur_0352, fbaA, AAur_1469.
9) From the product of step 7: D-Erythrose 4-phosphate + D-Fructose 6-phosphate <=> Sedoheptulose 7-phosphate + D-Glyceraldehyde 3-phosphate. Reaction R08575 (tal), as in step 7 of module M00004.
10) From the product of step 8: Sedoheptulose 1,7-bisphosphate <=> Sedoheptulose 7-phosphate. Reaction R01845. No gene is listed for this step.
11) Sedoheptulose 7-phosphate + D-Glyceraldehyde 3-phosphate <=> D-Ribose 5-phosphate + D-Xylulose 5-phosphate. Reaction R01641 (AAur_0860, AAur_0861, tkt, AAur_3583, AAur_3584, AAur_4130, AAur_4131), as in step 6 of module M00004.
12) D-Ribose 5-phosphate <=> D-Ribulose 5-phosphate. Reaction R01056 (rpiB), as in step 5 of module M00004.
13) From the product of step 11: D-Xylulose 5-phosphate <=> D-Ribulose 5-phosphate. Reaction R01529 (rpe), as in step 4 of module M00004.
14) D-Ribulose 5-phosphate <=> D-Ribulose 1,5-bisphosphate. Reaction R01523. No gene is listed for this step.

## Reductive citrate cycle (Arnon-Buchanan cycle) (module M00173, partly present)
1) Acetyl-CoA <=> Pyruvate. Reaction R01196 or R10866. No gene is listed for this step.
2) Pyruvate <=> Phosphoenolpyruvate. ATP + Pyruvate + H2O <=> AMP + Phosphoenolpyruvate + Orthophosphate (R00199, EC 2.7.9.2). Catalysed by pyruvate, water dikinase: ppsA (AAur_1894).
3) Phosphoenolpyruvate <=> Oxaloacetate. Orthophosphate + Oxaloacetate <=> H2O + Phosphoenolpyruvate + CO2 (R00345, EC 4.1.1.31). Catalysed by phosphoenolpyruvate carboxylase: ppc (AAur_0764).
* Alternative to steps 2-3: Pyruvate <=> Oxaloacetate. ATP + Pyruvate + HCO3- <=> ADP + Orthophosphate + Oxaloacetate (R00344, EC 6.4.1.1). Catalysed by pyruvate carboxylase: pyc (AAur_1686), pyc (AAur_pTC10073).
4) Oxaloacetate <=> (S)-Malate. Reaction R00342 (mdh), as in step 8 of module M00982.
5) (S)-Malate <=> Fumarate. Reaction R01082 (fumC), as in step 7 of module M00982.
6) Fumarate <=> Succinate. Reaction R02164 (AAur_0568, sdhA, sdhB, sdhC, AAur_1246), as in step 6 of module M00982.
7) Succinate <=> Succinyl-CoA. ATP + Succinate + CoA <=> ADP + Orthophosphate + Succinyl-CoA (R00405, EC 6.2.1.5). Catalysed by succinyl-CoA synthetase alpha subunit: sucD (AAur_1045); succinyl-CoA synthetase beta subunit: sucC (AAur_1044).
8) Succinyl-CoA <=> 2-Oxoglutarate. Reaction R01197. No gene is listed for this step.
9) 2-Oxoglutarate <=> Isocitrate. Isocitrate + NADP+ <=> 2-Oxoglutarate + CO2 + NADPH + H+ (R00267, EC 1.1.1.42). Catalysed by isocitrate dehydrogenase: AAur_1201.
10) Isocitrate <=> cis-Aconitate. Isocitrate <=> cis-Aconitate + H2O (R01900, EC 4.2.1.3). Catalysed by aconitate hydratase: acnA.
11) cis-Aconitate <=> Citrate. Citrate <=> cis-Aconitate + H2O (R01325, EC 4.2.1.3). Catalysed by aconitate hydratase: acnA.
12) Citrate <=> (3S)-Citryl-CoA. Reaction R01322. No gene is listed for this step.
13) (3S)-Citryl-CoA <=> Oxaloacetate + Acetyl-CoA. Reaction R00354. No gene is listed for this step.

## Formaldehyde assimilation, serine pathway (module M00346, partly present)
1) Glycine <=> L-Serine. 5,10-Methylenetetrahydrofolate + Glycine + H2O <=> Tetrahydrofolate + L-Serine (R00945, EC 2.1.2.1). Catalysed by glycine hydroxymethyltransferase: glyA (AAur_1227), glyA (AAur_3825), glyA (AAur_4004).
2) L-Serine <=> Hydroxypyruvate. L-Serine + Glyoxylate <=> Hydroxypyruvate + Glycine (R00588, EC 2.6.1.45). Catalysed by alanine-glyoxylate transaminase / serine-glyoxylate transaminase / serine-pyruvate transaminase: AAur_3518.
3) Hydroxypyruvate <=> D-Glycerate. D-Glycerate + NAD+ <=> Hydroxypyruvate + NADH + H+ (R01388, EC 1.1.1.26). Catalysed by glyoxylate reductase: AAur_1948, AAur_4149.
4) D-Glycerate <=> 2-Phospho-D-glycerate. D-Glycerate + ATP <=> 2-Phospho-D-glycerate + ADP (R08572, EC 2.7.1.165). Catalysed by glycerate 2-kinase: AAur_0070, glxK (AAur_3509), AAur_4150.
5) 2-Phospho-D-glycerate <=> Phosphoenolpyruvate. 2-Phospho-D-glycerate <=> Phosphoenolpyruvate + H2O (R00658, EC 4.2.1.11). Catalysed by enolase 1/2/3: eno (AAur_1263).
6) Phosphoenolpyruvate <=> Oxaloacetate. Reaction R00345 (ppc), as in step 3 of module M00173.
7) Oxaloacetate <=> (S)-Malate. Reaction R00342 (mdh), as in step 8 of module M00982.
8) (S)-Malate <=> L-Malyl-CoA. Reaction R01256. No gene is listed for this step.
9) L-Malyl-CoA <=> Glyoxylate. Reaction R00473. No gene is listed for this step.
10) Glyoxylate <=> Glycine. Reaction R00588 (AAur_3518), as in step 2 of module M00346.

## Phenylacetate degradation, phenylaxetate => acetyl-CoA/succinyl-CoA (module M00878, partly present)
1) Phenylacetic acid <=> Phenylacetyl-CoA. ATP + Phenylacetic acid + CoA <=> AMP + Diphosphate + Phenylacetyl-CoA (R02539, EC 6.2.1.30). Catalysed by phenylacetate-CoA ligase: paaF (AAur_3244).
2) Phenylacetyl-CoA <=> 2-(1,2-Epoxy-1,2-dihydrophenyl)acetyl-CoA. Phenylacetyl-CoA + Oxygen + NADPH + H+ <=> 2-(1,2-Epoxy-1,2-dihydrophenyl)acetyl-CoA + H2O + NADP+ (R09838, EC 1.14.13.149). Catalysed by ring-1,2-phenylacetyl-CoA epoxidase subunit PaaA: paaG (AAur_3226); ring-1,2-phenylacetyl-CoA epoxidase subunit PaaB: paaH (AAur_3225); ring-1,2-phenylacetyl-CoA epoxidase subunit PaaC: paaI (AAur_3224); ring-1,2-phenylacetyl-CoA epoxidase subunit PaaD: paaJ (AAur_3223); ring-1,2-phenylacetyl-CoA epoxidase subunit PaaE: paaK (AAur_3222).
3) 2-(1,2-Epoxy-1,2-dihydrophenyl)acetyl-CoA <=> 2-Oxepin-2(3H)-ylideneacetyl-CoA. Reaction R09837. No gene is listed for this step.
4) 2-Oxepin-2(3H)-ylideneacetyl-CoA <=> 3-Oxo-5,6-dehydrosuberyl-CoA semialdehyde. 2-Oxepin-2(3H)-ylideneacetyl-CoA + H2O <=> 3-Oxo-5,6-dehydrosuberyl-CoA semialdehyde (R09836, EC 3.3.2.12). Catalysed by oxepin-CoA hydrolase / 3-oxo-5,6-dehydrosuberyl-CoA semialdehyde dehydrogenase: maoC (AAur_3246).
5) 3-Oxo-5,6-dehydrosuberyl-CoA semialdehyde <=> 3-Oxo-5,6-dehydrosuberyl-CoA. 3-Oxo-5,6-dehydrosuberyl-CoA semialdehyde + NADP+ + H2O <=> 3-Oxo-5,6-dehydrosuberyl-CoA + NADPH + H+ (R09820, EC 1.2.1.91). Catalysed by oxepin-CoA hydrolase / 3-oxo-5,6-dehydrosuberyl-CoA semialdehyde dehydrogenase: maoC.
6) 3-Oxo-5,6-dehydrosuberyl-CoA <=> 5-Carboxy-2-pentenoyl-CoA. Reaction R09839. No gene is listed for this step.
7) 5-Carboxy-2-pentenoyl-CoA <=> (3S)-3-Hydroxyadipyl-CoA. 5-Carboxy-2-pentenoyl-CoA + H2O <=> (3S)-3-Hydroxyadipyl-CoA (R06942, EC 4.2.1.17). Catalysed by enoyl-CoA hydratase: AAur_0500, AAur_0502.
8) (3S)-3-Hydroxyadipyl-CoA <=> 3-Oxoadipyl-CoA. (3S)-3-Hydroxyadipyl-CoA + NAD+ <=> 3-Oxoadipyl-CoA + NADH + H+ (R06941, EC 1.1.1.157). Catalysed by 3-hydroxybutyryl-CoA dehydrogenase: AAur_1104, AAur_3258.
9) 3-Oxoadipyl-CoA <=> Succinyl-CoA. Succinyl-CoA + Acetyl-CoA <=> CoA + 3-Oxoadipyl-CoA (R00829, EC 2.3.1.16). Catalysed by acetyl-CoA acyltransferase: AAur_1796.

## Lysine degradation, bacteria, L-lysine => glutarate => succinate/acetyl-CoA (module M00957, partly present)
1) L-Lysine <=> 5-Aminopentanamide. L-Lysine + Oxygen <=> 5-Aminopentanamide + CO2 + H2O (R00449, EC 1.13.12.2). Catalysed by lysine 2-monooxygenase: AAur_1221.
2) 5-Aminopentanamide <=> 5-Aminopentanoate. Reaction R02273. No gene is listed for this step.
3) 5-Aminopentanoate <=> 5-Oxopentanoate. 5-Aminopentanoate + 2-Oxoglutarate <=> 5-Oxopentanoate + L-Glutamate (R02274, EC 2.6.1.48). Catalysed by 4-aminobutyrate aminotransferase / (S)-3-amino-2-methylpropionate transaminase / 5-aminovalerate transaminase: gabT (AAur_3069).
4) 5-Oxopentanoate <=> Glutarate. 5-Oxopentanoate + NAD+ + H2O <=> Glutarate + NADH + H+ (R02401, EC 1.2.1.20). Catalysed by succinate-semialdehyde dehydrogenase / glutarate-semialdehyde dehydrogenase: AAur_0653, AAur_0859, AAur_1331, AAur_pTC20095.
5) Glutarate + 2-Oxoglutarate <=> (S)-2-Hydroxyglutarate + Succinate. Reaction R12216. No gene is listed for this step.
6) (S)-2-Hydroxyglutarate <=> 2-Oxoglutarate. (S)-2-Hydroxyglutarate + Quinone <=> 2-Oxoglutarate + Hydroquinone (R12217, EC 1.1.5.13). Catalysed by (S)-2-hydroxyglutarate dehydrogenase: AAur_0968.
7) From the product of step 4: Glutarate <=> Glutaryl-CoA. Reaction R13035. No gene is listed for this step.
8) Glutaryl-CoA <=> Crotonoyl-CoA. Glutaryl-CoA + Electron-transferring flavoprotein <=> Crotonoyl-CoA + Reduced electron-transferring flavoprotein + CO2 (R02488, EC 1.3.8.6). Catalysed by glutaryl-CoA dehydrogenase: AAur_0510, AAur_0756, AAur_0963, AAur_3029.
9) Crotonoyl-CoA <=> (S)-3-Hydroxybutanoyl-CoA. (S)-3-Hydroxybutanoyl-CoA <=> Crotonoyl-CoA + H2O (R03026, EC 4.2.1.17). Catalysed by enoyl-CoA hydratase: AAur_0500, AAur_0502.
10) (S)-3-Hydroxybutanoyl-CoA <=> Acetoacetyl-CoA. Reaction R01975. No gene is listed for this step.
11) Acetoacetyl-CoA <=> Acetyl-CoA. 2 Acetyl-CoA <=> CoA + Acetoacetyl-CoA (R00238, EC 2.3.1.16, 2.3.1.9). Catalysed by acetyl-CoA C-acetyltransferase: AAur_0470, AAur_1278, AAur_2112, AAur_2140, AAur_2958; acetyl-CoA acyltransferase: AAur_1796.

## Lysine degradation, bacteria, L-lysine => succinate (module M00956, partly present)
1) L-Lysine <=> Cadaverine. L-Lysine <=> Cadaverine + CO2 (R00462, EC 4.1.1.18). Catalysed by lysine decarboxylase: AAur_0266.
2) Cadaverine <=> 5-Aminopentanal. Reaction R12214. No gene is listed for this step.
3) 5-Aminopentanal <=> 5-Aminopentanoate. 5-Aminopentanal + NAD+ + H2O <=> 5-Aminopentanoate + NADH + H+ (R12215, EC 1.2.1.19). Catalysed by aminobutyraldehyde dehydrogenase: AAur_4011.
4) 5-Aminopentanoate <=> 5-Oxopentanoate. Reaction R02274 (gabT), as in step 3 of module M00957.
5) 5-Oxopentanoate <=> Glutarate. Reaction R02401 (AAur_0653, AAur_0859, AAur_1331, AAur_pTC20095), as in step 4 of module M00957.
6) Glutarate + 2-Oxoglutarate <=> (S)-2-Hydroxyglutarate + Succinate. Reaction R12216. No gene is listed for this step.
7) (S)-2-Hydroxyglutarate <=> 2-Oxoglutarate. Reaction R12217 (AAur_0968), as in step 6 of module M00957.

## Semi-phosphorylative Entner-Doudoroff pathway, gluconate => glycerate-3P (module M00308, partly present)
1) D-Gluconic acid <=> 2-Dehydro-3-deoxy-D-gluconate. Reaction R01538. No gene is listed for this step.
2) 2-Dehydro-3-deoxy-D-gluconate <=> 2-Dehydro-3-deoxy-6-phospho-D-gluconate. ATP + 2-Dehydro-3-deoxy-D-gluconate <=> ADP + 2-Dehydro-3-deoxy-6-phospho-D-gluconate (R01541, EC 2.7.1.45). Catalysed by 2-dehydro-3-deoxygluconokinase: kdgK (AAur_4063).
3) 2-Dehydro-3-deoxy-6-phospho-D-gluconate <=> D-Glyceraldehyde 3-phosphate + Pyruvate (R05605, EC 4.1.2.14). Catalysed by 2-dehydro-3-deoxyphosphogluconate aldolase / (4S)-4-hydroxy-2-oxoglutarate aldolase: AAur_4060.
4) D-Glyceraldehyde 3-phosphate <=> 3-Phospho-D-glyceroyl phosphate. Reaction R01061 (gap), as in step 3 of module M00165.
5) 3-Phospho-D-glyceroyl phosphate <=> 3-Phospho-D-glycerate. Reaction R01512 (pgk), as in step 2 of module M00165.

## Homoprotocatechuate degradation, homoprotocatechuate => 2-oxohept-3-enedioate (module M00533, partly present)
1) 3,4-Dihydroxyphenylacetate <=> 2-Hydroxy-5-carboxymethylmuconate semialdehyde. Reaction R03303. No gene is listed for this step.
2) 2-Hydroxy-5-carboxymethylmuconate semialdehyde <=> 5-Carboxymethyl-2-hydroxymuconate. 2-Hydroxy-5-carboxymethylmuconate semialdehyde + NAD+ + H2O <=> 5-Carboxymethyl-2-hydroxymuconate + NADH + H+ (R04418, EC 1.2.1.60). Catalysed by 5-carboxymethyl-2-hydroxymuconic-semialdehyde dehydrogenase: hpaE (AAur_3915), hpaE (AAur_pTC20091).
3) 5-Carboxymethyl-2-hydroxymuconate <=> 5-Carboxy-2-oxohept-3-enedioate. Reaction R04379. No gene is listed for this step.
4) 5-Carboxy-2-oxohept-3-enedioate <=> 2-Hydroxyhepta-2,4-dienedioate. 5-Carboxy-2-oxohept-3-enedioate <=> 2-Hydroxyhepta-2,4-dienedioate + CO2 (R04380, EC 4.1.1.68). Catalysed by 5-oxopent-3-ene-1,2,5-tricarboxylate decarboxylase / 2-hydroxyhepta-2,4-diene-1,7-dioate isomerase: AAur_3917, AAur_pTC20089.
5) 2-Hydroxyhepta-2,4-dienedioate <=> 2-Oxohept-3-enedioate. 2-Oxohept-3-enedioate <=> 2-Hydroxyhepta-2,4-dienedioate (R04134, EC 5.3.3.-). Catalysed by 5-oxopent-3-ene-1,2,5-tricarboxylate decarboxylase / 2-hydroxyhepta-2,4-diene-1,7-dioate isomerase: AAur_3917, AAur_pTC20089.

## Further reactions
* Acetyl-CoA <=> Malonyl-CoA. ATP + Acetyl-CoA + HCO3- <=> ADP + Orthophosphate + Malonyl-CoA (R00742, EC 6.4.1.2). Catalysed by acetyl-CoA/propionyl-CoA/long-chain acyl-CoA carboxylase, biotin carboxylase, biotin carboxyl carrier protein: AAur_0054, accA (AAur_1410).
* 3-Hydroxypropionyl-CoA <=> Propenoyl-CoA. 3-Hydroxypropionyl-CoA <=> Propenoyl-CoA + H2O (R03045, EC 4.2.1.17). Catalysed by enoyl-CoA hydratase: AAur_0500, AAur_0502.
* Propanoyl-CoA <=> (S)-Methylmalonyl-CoA. ATP + Propanoyl-CoA + HCO3- <=> ADP + Orthophosphate + (S)-Methylmalonyl-CoA (R01859, EC 6.4.1.3). Catalysed by acetyl-CoA/propionyl-CoA/long-chain acyl-CoA carboxylase, biotin carboxylase, biotin carboxyl carrier protein: AAur_0054, accA; propionyl-CoA/long-chain acyl-CoA carboxylase carboxyl transferase subunit: AAur_1418.
* Catechol <=> 2-Hydroxymuconate semialdehyde. Catechol + Oxygen <=> 2-Hydroxymuconate semialdehyde (R00816, EC 1.13.11.2). Catalysed by catechol 2,3-dioxygenase: AAur_2454.
* 4-Methylcatechol <=> 2-Hydroxy-5-methyl-cis,cis-muconic semialdehyde. 4-Methylcatechol + Oxygen <=> 2-Hydroxy-5-methyl-cis,cis-muconic semialdehyde (R05295, EC 1.13.11.2). Catalysed by catechol 2,3-dioxygenase: AAur_2454.
* Oxaloacetate + Acetyl-CoA <=> Citrate. Citrate + CoA <=> Acetyl-CoA + H2O + Oxaloacetate (R00351, EC 2.3.3.1, 2.3.3.5). Catalysed by citrate synthase: gltA (AAur_2795); 2-methylcitrate synthase: gltA.
* Isocitrate <=> Oxalosuccinate. Isocitrate + NADP+ <=> Oxalosuccinate + NADPH + H+ (R01899, EC 1.1.1.42). Catalysed by isocitrate dehydrogenase: AAur_1201.
* Oxalosuccinate <=> 2-Oxoglutarate. Oxalosuccinate <=> 2-Oxoglutarate + CO2 (R00268, EC 1.1.1.42). Catalysed by isocitrate dehydrogenase: AAur_1201.
* 2-Oxoglutarate <=> L-Glutamate. L-Glutamate + NADP+ + H2O <=> 2-Oxoglutarate + Ammonia + NADPH + H+ (R00248, EC 1.4.1.13, 1.4.1.4). Catalysed by glutamate dehydrogenase (NADP+): gdhA (AAur_3325); glutamate synthase (NADPH) large chain: gltB (AAur_1842); glutamate synthase (NADPH) small chain: AAur_1843.
* trans-Cinnamate <=> cis-3-(3-Carboxyethenyl)-3,5-cyclohexadiene-1,2-diol. trans-Cinnamate + Oxygen + NADH + H+ <=> cis-3-(3-Carboxyethenyl)-3,5-cyclohexadiene-1,2-diol + NAD+ (R06783, EC 1.14.12.19). Catalysed by 3-phenylpropionate/trans-cinnamate dioxygenase ferredoxin reductase component: AAur_1360, AAur_2711; 3-phenylpropionate/trans-cinnamate dioxygenase ferredoxin component: AAur_2106.
* Acetate <=> Acetyl-CoA. ATP + Acetate + CoA <=> AMP + Diphosphate + Acetyl-CoA (R00235, EC 6.2.1.1). Catalysed by acetyl-CoA synthetase: AAur_0509, acsA (AAur_1375), acsA (AAur_3353), acsA (AAur_pTC20189).
* Formate + Tetrahydrofolate <=> 10-Formyltetrahydrofolate. Tetrahydrofolate + Formate + ATP <=> ADP + Orthophosphate + 10-Formyltetrahydrofolate (R00943, EC 6.3.4.3). Catalysed by formate--tetrahydrofolate ligase: fhs (AAur_2892).
* 10-Formyltetrahydrofolate <=> 5,10-Methenyltetrahydrofolate. 5,10-Methenyltetrahydrofolate + H2O <=> 10-Formyltetrahydrofolate + H+ (R01655, EC 3.5.4.9). Catalysed by methylenetetrahydrofolate dehydrogenase (NADP+) / methenyltetrahydrofolate cyclohydrolase: folD (AAur_0482), AAur_1228.
* 5,10-Methenyltetrahydrofolate <=> 5,10-Methylenetetrahydrofolate. 5,10-Methylenetetrahydrofolate + NADP+ <=> 5,10-Methenyltetrahydrofolate + NADPH (R01220, EC 1.5.1.5). Catalysed by methylenetetrahydrofolate dehydrogenase (NADP+) / methenyltetrahydrofolate cyclohydrolase: folD, AAur_1228.
* (2R)-3-Sulfolactate <=> 3-Sulfopyruvate. (2R)-3-Sulfolactate + NAD+ <=> 3-Sulfopyruvate + NADH + H+ (R07136, EC 1.1.1.37). Catalysed by malate dehydrogenase: mdh.
* L-Aspartate <=> 4-Phospho-L-aspartate. ATP + L-Aspartate <=> ADP + 4-Phospho-L-aspartate (R00480, EC 2.7.2.4). Catalysed by aspartate kinase: ask (AAur_0661).
* 4-Phospho-L-aspartate <=> L-Aspartate 4-semialdehyde. L-Aspartate 4-semialdehyde + Orthophosphate + NADP+ <=> 4-Phospho-L-aspartate + NADPH + H+ (R02291, EC 1.2.1.11). Catalysed by aspartate-semialdehyde dehydrogenase: asd (AAur_2995).
* L-Ribulose 5-phosphate <=> D-Xylulose 5-phosphate (R05850, EC 5.1.3.4). Catalysed by L-ribulose-5-phosphate 4-epimerase: araD (AAur_3710).
* D-Galacturonate <=> D-Tagaturonate (R01983, EC 5.3.1.12). Catalysed by glucuronate isomerase: uxaC (AAur_0527).
* 3-Oxopropanoate <=> Acetyl-CoA. 3-Oxopropanoate + CoA + NAD+ <=> Acetyl-CoA + CO2 + NADH + H+ (R00705, EC 1.2.1.18, 1.2.1.27). Catalysed by malonate-semialdehyde dehydrogenase (acetylating) / methylmalonate-semialdehyde dehydrogenase: mmsA (AAur_0499), mmsA (AAur_1941), mmsA (AAur_1980).
* 3-Oxopropanoate <=> Acetyl-CoA. 3-Oxopropanoate + CoA + NADP+ <=> Acetyl-CoA + CO2 + NADPH + H+ (R00706, EC 1.2.1.18). Catalysed by malonate-semialdehyde dehydrogenase (acetylating) / methylmalonate-semialdehyde dehydrogenase: mmsA.
* Sulfate <=> Adenylyl sulfate. ATP + Sulfate <=> Diphosphate + Adenylyl sulfate (R00529, EC 2.7.7.4). Catalysed by sulfate adenylyltransferase subunit 1: cysN (AAur_3090); sulfate adenylyltransferase subunit 2: cysD (AAur_3091).
* 3'-Phosphoadenylyl sulfate <=> Sulfite. Thioredoxin + 3'-Phosphoadenylyl sulfate <=> Thioredoxin disulfide + Sulfite + Adenosine 3',5'-bisphosphate (R02021, EC 1.8.4.8). Catalysed by phosphoadenosine phosphosulfate reductase: cysH (AAur_3092).
* Sulfite <=> Hydrogen sulfide. Hydrogen sulfide + 3 NADP+ + 3 H2O <=> Sulfite + 3 NADPH + 3 H+ (R00858, EC 1.8.1.2). Catalysed by sulfite reductase (NADPH) flavoprotein alpha-component: AAur_pTC20214.
* Anthranilate <=> Catechol. Anthranilate + Oxygen + NADH + H+ <=> Catechol + Ammonia + CO2 + NAD+ (R00823, EC 1.14.12.1). Catalysed by anthranilate 1,2-dioxygenase large subunit: AAur_pTC10253; anthranilate 1,2-dioxygenase small subunit: AAur_pTC10252.
* Anthranilate <=> Catechol. Anthranilate + Oxygen + NADPH + H+ <=> Catechol + Ammonia + CO2 + NADP+ (R00825, EC 1.14.12.1). Catalysed by anthranilate 1,2-dioxygenase large subunit: AAur_pTC10253; anthranilate 1,2-dioxygenase small subunit: AAur_pTC10252.
* Acetaldehyde <=> Acetate. Acetaldehyde + NAD+ + H2O <=> Acetate + NADH + H+ (R00710, EC 1.2.1.3). Catalysed by aldehyde dehydrogenase (NAD+): AAur_0581, AAur_0746, AAur_1925, AAur_3070, AAur_4011, AAur_pTC20215.
* Acetaldehyde <=> Acetate. Acetaldehyde + NADP+ + H2O <=> Acetate + NADPH + H+ (R00711, EC 1.2.1.-). Catalysed by aldehyde dehydrogenase: AAur_1380, AAur_3064, AAur_pTC20196.
* Glycolate <=> Glyoxylate. Glycolate + Oxygen <=> Glyoxylate + Hydrogen peroxide (R00475, EC 1.1.3.15). Catalysed by glycolate dehydrogenase FAD-linked subunit: AAur_0922.
* Glycolate <=> Glyoxylate. Glycolate + Acceptor <=> Glyoxylate + Reduced acceptor (R00476, EC 1.1.99.14). Catalysed by glycolate dehydrogenase FAD-linked subunit: AAur_0922.
* Glycolate <=> Glyoxylate. Glycolate + NAD+ <=> Glyoxylate + NADH + H+ (R00717, EC 1.1.1.26). Catalysed by glyoxylate reductase: AAur_1948, AAur_4149.
* (S)-Malate <=> Glyoxylate. (S)-Malate + CoA <=> Acetyl-CoA + H2O + Glyoxylate (R00472, EC 2.3.3.9). Catalysed by malate synthase: aceB (AAur_0721), aceB (AAur_3407).
* Pyruvate <=> Phosphoenolpyruvate. ATP + Pyruvate <=> ADP + Phosphoenolpyruvate (R00200, EC 2.7.1.40). Catalysed by pyruvate kinase: pyk (AAur_1844).
* Pyruvate <=> Acetyl-CoA. Pyruvate + CoA + NAD+ <=> Acetyl-CoA + CO2 + NADH + H+ (R00209, EC 1.2.1.104). Catalysed by pyruvate dehydrogenase E1 component: aceE (AAur_1912), AAur_2433, AAur_3391; dihydrolipoyl dehydrogenase: lpdA (AAur_1756); pyruvate dehydrogenase E2 component (dihydrolipoyllysine-residue acetyltransferase): AAur_1755.
* Pyruvate + Succinate semialdehyde <=> 2,4-Dihydroxyhept-2-enedioate. Succinate semialdehyde + Pyruvate <=> 2,4-Dihydroxyhept-2-enedioate (R01647, EC 4.1.2.52). Catalysed by 4-hydroxy-2-oxoheptanedioate aldolase: AAur_3912, AAur_pTC20094.
* Succinate semialdehyde <=> Succinate. Succinate semialdehyde + NAD+ + H2O <=> Succinate + NADH + H+ (R00713, EC 1.2.1.16). Catalysed by succinate-semialdehyde dehydrogenase / glutarate-semialdehyde dehydrogenase: AAur_0653, AAur_0859, AAur_1331, AAur_pTC20095.
* Succinate semialdehyde <=> Succinate. Succinate semialdehyde + NADP+ + H2O <=> Succinate + NADPH + H+ (R00714, EC 1.2.1.16, 1.2.1.79). Catalysed by succinate-semialdehyde dehydrogenase / glutarate-semialdehyde dehydrogenase: AAur_0653, AAur_0859, AAur_1331, AAur_pTC20095.
* (S)-3-Hydroxybutanoyl-CoA <=> Acetoacetyl-CoA. (S)-3-Hydroxybutanoyl-CoA + NADP+ <=> Acetoacetyl-CoA + NADPH + H+ (R01976, EC 1.1.1.157). Catalysed by 3-hydroxybutyryl-CoA dehydrogenase: AAur_1104, AAur_3258.
* Oxaloacetate <=> Phosphoenolpyruvate. GTP + Oxaloacetate <=> GDP + Phosphoenolpyruvate + CO2 (R00431, EC 4.1.1.32). Catalysed by phosphoenolpyruvate carboxykinase (GTP): AAur_0832.
* Oxaloacetate <=> Phosphoenolpyruvate. ITP + Oxaloacetate <=> IDP + Phosphoenolpyruvate + CO2 (R00726, EC 4.1.1.32). Catalysed by phosphoenolpyruvate carboxykinase (GTP): AAur_0832.
* Adipate semialdehyde <=> Adipate. Adipate semialdehyde + NADP+ + H2O <=> Adipate + NADPH + H+ (R05099, EC 1.2.1.4). Catalysed by NADP-dependent aldehyde dehydrogenase: aldH (AAur_3317).
* L-Glutamate <=> L-Glutamine. 2 L-Glutamate + NADP+ <=> L-Glutamine + 2-Oxoglutarate + NADPH + H+ (R00114, EC 1.4.1.13). Catalysed by glutamate synthase (NADPH) large chain: gltB; glutamate synthase (NADPH) small chain: AAur_1843.
* 2-Oxoglutarate <=> Succinyl-CoA. 2-Oxoglutarate + CoA + NAD+ <=> Succinyl-CoA + CO2 + NADH + H+ (R08549, EC 1.2.1.105). Catalysed by dihydrolipoyl dehydrogenase: lpdA; multifunctional 2-oxoglutarate metabolism enzyme: sucA (AAur_2635).
* L-Glutamate <=> 4-Aminobutanoate. L-Glutamate <=> 4-Aminobutanoate + CO2 (R00261, EC 4.1.1.15). Catalysed by glutamate decarboxylase: AAur_3971.
* 4-Aminobutanoate <=> Succinate semialdehyde. 4-Aminobutanoate + 2-Oxoglutarate <=> Succinate semialdehyde + L-Glutamate (R01648, EC 2.6.1.19). Catalysed by 4-aminobutyrate aminotransferase / (S)-3-amino-2-methylpropionate transaminase / 5-aminovalerate transaminase: gabT.
* L-Glutamate <=> L-Glutamyl-tRNA(Glu). tRNA(Glu) + L-Glutamate + ATP <=> L-Glutamyl-tRNA(Glu) + Diphosphate + AMP (R05578, EC 6.1.1.17). Catalysed by glutamyl-tRNA synthetase: gltX (AAur_2494), AAur_3812.
* L-Glutamyl-tRNA(Glu) <=> (S)-4-Amino-5-oxopentanoate. L-Glutamyl-tRNA(Glu) + NADPH + H+ <=> (S)-4-Amino-5-oxopentanoate + tRNA(Glu) + NADP+ (R04109, EC 1.2.1.70). Catalysed by glutamyl-tRNA reductase: hemA (AAur_2756).
* (S)-4-Amino-5-oxopentanoate <=> 5-Aminolevulinate. 5-Aminolevulinate <=> (S)-4-Amino-5-oxopentanoate (R02272, EC 5.4.3.8). Catalysed by glutamate-1-semialdehyde 2,1-aminomutase: hemL (AAur_2747).
* 5-Aminolevulinate <=> Porphobilinogen. 2 5-Aminolevulinate <=> Porphobilinogen + 2 H2O (R00036, EC 4.2.1.24). Catalysed by porphobilinogen synthase: hemB (AAur_2749).
* Porphobilinogen <=> Hydroxymethylbilane. 4 Porphobilinogen + H2O <=> Hydroxymethylbilane + 4 Ammonia (R00084, EC 2.5.1.61). Catalysed by hydroxymethylbilane synthase: hemC (AAur_2751).
* Hydroxymethylbilane <=> Uroporphyrinogen III. Hydroxymethylbilane <=> Uroporphyrinogen III + H2O (R03165, EC 4.2.1.75). Catalysed by uroporphyrinogen-III synthase: AAur_1396.
* Uroporphyrinogen III <=> Precorrin 2. 2 S-Adenosyl-L-methionine + Uroporphyrinogen III <=> 2 S-Adenosyl-L-homocysteine + Precorrin 2 (R03194, EC 2.1.1.107). Catalysed by uroporphyrin-III C-methyltransferase / precorrin-2 dehydrogenase / sirohydrochlorin ferrochelatase: cobA (AAur_3076); uroporphyrin-III C-methyltransferase: cobA (AAur_1397).
* Precorrin 2 <=> Sirohydrochlorin. Precorrin 2 + NAD+ <=> Sirohydrochlorin + NADH + H+ (R03947, EC 1.3.1.76). Catalysed by uroporphyrin-III C-methyltransferase / precorrin-2 dehydrogenase / sirohydrochlorin ferrochelatase: cobA.
* Isocitrate <=> Glyoxylate. Isocitrate <=> Succinate + Glyoxylate (R00479, EC 4.1.3.1). Catalysed by isocitrate/methylisocitrate lyase: aceA.
* 3-Phospho-D-glycerate <=> 3-Phosphonooxypyruvate. 3-Phospho-D-glycerate + NAD+ <=> 3-Phosphonooxypyruvate + NADH + H+ (R01513, EC 1.1.1.95). Catalysed by D-3-phosphoglycerate dehydrogenase / 2-oxoglutarate reductase: serA (AAur_2506), AAur_pTC20110.
* D-Fructose 6-phosphate <=> D-Erythrose 4-phosphate. D-Fructose 6-phosphate + Orthophosphate <=> Acetyl phosphate + D-Erythrose 4-phosphate + H2O (R00761, EC 4.1.2.22). Catalysed by xylulose-5-phosphate/fructose-6-phosphate phosphoketolase: xfp (AAur_1848).
* D-Fructose 6-phosphate <=> D-Fructose 1,6-bisphosphate. Diphosphate + D-Fructose 6-phosphate <=> Orthophosphate + D-Fructose 1,6-bisphosphate (R00764, EC 2.7.1.90). Catalysed by ATP-dependent phosphofructokinase / diphosphate-dependent phosphofructokinase: pfkA.
* D-Ribose 5-phosphate <=> 5-Phospho-alpha-D-ribose 1-diphosphate. ATP + D-Ribose 5-phosphate <=> AMP + 5-Phospho-alpha-D-ribose 1-diphosphate (R01049, EC 2.7.6.1). Catalysed by ribose-phosphate pyrophosphokinase: prs (AAur_1344).
